Organism: Escherichia coli (strain ATCC 8739 / DSM 1576 / Crooks)
Category: Metabolite Pathway / Metabolic

## Summary
Phospholipids are membrane components in E. coli. The major phospholipids of E. coli are phosphatidylethanolamine, phosphatidylglycerol, and cardiolipin. All phospholipids contain sn-glycerol-3-phosphate esterified with fatty acids at the sn-1 and sn-2 positions. The reaction starts from a glycerone phosphate (dihydroxyacetone phosphate) produced in glycolysis. The glycerone phosphate is transformed into an sn-glycerol 3-phosphate (glycerol 3 phosphate) by NADPH-driven glycerol-3-phosphate dehydrogenase. sn-Glycerol 3-phosphate is transformed to a 1-acyl-sn-glycerol 3-phosphate (lysophosphatidic acid). This can be achieved by an sn-glycerol-3-phosphate acyltransferase that interacts either with a long-chain acyl-CoA or with an acyl-[acp]. The 1-acyl-sn-glycerol 3-phosphate is transformed into a 1,2-diacyl-sn-glycerol 3-phosphate (phosphatidic acid) through a 1-acylglycerol-3-phosphate O-acyltransferase. This compound is then converted into a CPD-diacylglycerol through a CTP phosphatidate cytididyltransferase. CPD-diacylglycerol can be transformed either into an L-1-phosphatidylserine or an L-1-phosphatidylglycerol-phosphate through a phosphatidylserine synthase or a phosphatidylglycerophosphate synthase, respectively. The L-1-phosphatidylserine transforms into L-1-phosphatidylethanolamine through a phosphatidylserine decarboxylase. On the other hand, L-1-phosphatidylglycerol-phosphate gets transformed into an L-1-phosphatidyl-glycerol through a phosphatidylglycerophosphatase. These 2 products combine to produce a cardiolipin and an ethanolamine. The L-1 phosphatidyl-glycerol can also interact with cardiolipin synthase resulting in a glycerol and a cardiolipin.

## References
PMID 8041620, PMID 9278503, PMID 16738553, PMID 10074094, PMID 6251087, PMID 6997313, PMID 1557036, PMID 2995358, PMID 2002065, PMID 9205837, PMID 3042771, PMID 7610040, PMID 3003065, PMID 8195097, PMID 9097040, PMID 2846511, PMID 8940025

Pathway: Cardiolipin Biosynthesis CL(12:0(3-OH)/15:0cyclo/12:0(3-OH)/15:0cyclo) (SMP0668937)